S37_minglc_871_04-11-2021 (andreas-wagner-uzh/community-assembly-2022), a genome-scale metabolic model of an organism or community that the file does not name: subsystems with one or two reactions
The model file names no subsystems; reactions are grouped by the subsystem or pathway that their identifiers have in BiGG, VMH, KEGG or MetaCyc, so a group may be only a fragment of its pathway.

D-Alanine metabolism
1. D-Alanine:2-oxoglutarate aminotransferase
   2-Oxoglutarate + D-Alanine ⇌ Pyruvate + glu-D  (cytosol)

D-sorbitol biosynthesis I
1. Sorbitol-6-phosphate phosphohydrolase
   H2O + sbt6p ⇌ Phosphate + sbt-D  (cytosol)

Primary bile acid biosynthesis
1. chenodeoxycholoyltaurine amidohydrolase
   H2O + Taurochenodeoxycholate → taur + Chenodeoxycholate  (cytosol)
2. Cholate:CoA ligase (AMP-forming)
   ATP + CoA + Cholate ⇌ PPi + AMP + Choloyl-CoA  (cytosol)

glycolate and glyoxylate degradation III
1. erythro-3-hydroxy-Ls-aspartate ammonia-lyase
   erythro-3-Hydroxy-L-aspartate ⇌ NH3 + Oxaloacetate  (cytosol)
2. erythro-3-Hydroxy-L-aspartate glyoxylate-lyase
   erythro-3-Hydroxy-L-aspartate ⇌ Glycine + glx  (cytosol)

Carotenoid biosynthesis
1. violaxanthin:ascorbate oxidoreductase
   L-Ascorbate + Violaxanthin → H2O + Dehydroascorbate + Antheraxanthin  (cytosol)
2. rxn07648
   beta-Isorenieratene → 4 H+ + Isorenieratene  (cytosol)

Tropane, piperidine and pyridine alkaloid biosynthesis
1. R08430
   Benzoyl-CoA + Methyl ecgonine ⇌ CoA + Cocaine  (cytosol)
2. L-Lysine:NAD+ 6-oxidoreductase (deaminating)
   H2O + NAD + L-Lysine ⇌ NADH + NH3 + H+ + Allysine  (cytosol)

Valine, leucine and isoleucine biosynthesis
1. rxn00735
   NAD + D-erythro-3-Methylmalate → NADH + CO2 + H+ + 2-Oxobutyrate  (cytosol)

cinchona alkaloids biosynthesis
1. rxn12135
   Corynantheal ⇌ 2 H+ + Cinchoninone  (cytosol)

methane oxidation to methanol I
1. methane,NADPH:oxygen oxidoreductase (hydroxylating)
   NADPH + O2 + H+ + Methane ⇌ H2O + NADP + meoh  (cytosol)

adenosylcobalamin biosynthesis II (aerobic)
1. S-adenosyl-L-methionine:uroporphyrinogen-III C-methyltransferase
   S-Adenosyl-L-methionine + UroporphyrinogenIII ⇌ S-Adenosyl-homocysteine + Precorrin 1  (cytosol)

mannitol degradation II
1. mannitol:NAD+ 1-oxidoreductase
   NAD + mnl ⇌ NADH + H+ + man  (cytosol)

Glycerolipid metabolism
1. Glycerol:NADP+ oxidoreductase
   NADPH + H+ + glyald → NADP + glyc  (cytosol)
2. Glycerol:NADP+ 2-oxidoreductase
   NADP + glyc ⇌ NADPH + H+ + dha  (cytosol)

Xylene degradation
1. 2-Hydroxy-5-methyl-cis,cis-muconate 2-Oxo-5-methyl-cis-muconate
   2-Hydroxy-5-methyl-cis,cis-muconate → 2-Oxo-5-methyl-cis-muconate  (cytosol)

Citrate cycle (TCA cycle)
1. Succinate:CoA ligase (GDP-forming)
   CoA + Succinate + ITP ⇌ Phosphate + Succinyl-CoA + IDP  (cytosol)
2. Isocitrate:NAD+ oxidoreductase (decarboxylating)
   NAD + icit ⇌ NADH + CO2 + 2-Oxoglutarate + H+  (cytosol)

sulfide oxidation III (persulfide dioxygenase)
1. S-sulfanylglutathione:oxygen oxidoreductase
   H2O + O2 + S-Sulfanylglutathione ⇌ GSH + Sulfite  (cytosol)

Steroid hormone biosynthesis
1. 17alpha-Hydroxypregnenolone:NAD+ 3-oxidoreductase
   NAD + 17alpha-Hydroxypregnenolone ⇌ NADH + H+ + 17alpha-Hydroxyprogesterone  (cytosol)

Nicotinate and nicotinamide metabolism
1. L-aspartate:NADP+ oxidoreductase (deaminating)
   NADP + L-Aspartate → NADPH + H+ + iasp  (cytosol)

Taurine and hypotaurine metabolism
1. 3-Sulfino-L-alanine carboxy-lyase
   3sala → CO2 + Hypotaurine  (cytosol)

Fatty Acid Degradation
1. (S)-3-Hydroxybutanoyl-CoA 3-epimerase
   3hbcoa ⇌ (R)-3-Hydroxybutanoyl-CoA  (cytosol)
2. Glutaryl-CoA:(acceptor) 2,3-oxidoreductase (decarboxylating)
   FAD + Glutaryl-CoA → CO2 + b2coa + fadh2  (cytosol)

bile acid biosynthesis, neutral pathway
1. 3alpha,7alpha,12alpha-Trihydroxy-5beta-cholestan-26-al:NAD+
   H2O + NAD + 3alpha,7alpha,12alpha-Trihydroxy-5beta-cholestan-26-al ⇌ NADH + H+ + 3alpha,7alpha,12alpha-Trihydroxy-5beta-cholestanate  (cytosol)

Streptomycin biosynthesis
1. dTDP-4-dehydro-6-deoxy-D-glucose 3,5-epimerase
   dTDP-4-oxo-6-deoxy-D-glucose → dtdp4d6dm  (cytosol)
2. 1D-myo-Inositol 3-phosphate phosphahydrolase
   H2O + Inositol 3-phosphate → Phosphate + inost  (cytosol)

N-methyl-Δ1-pyrrolinium cation biosynthesis
1. rxn03639
   H2O + O2 + N-Methylputrescine ⇌ NH3 + H2O2 + 4-Methylaminobutanal  (cytosol)

Phosphonate and phosphinate metabolism
1. rxn11734
   H2O + 3-Phosphonopyruvate ⇌ Phosphate + Pyruvate  (cytosol)
2. 3-phosphonopyruvate carboxy-lyase
   3-Phosphonopyruvate → CO2 + Phosphonoacetaldehyde  (cytosol)

erythro-tetrahydrobiopterin biosynthesis I
1. rxn11742
   2 NADP + Tetrahydrobiopterin ⇌ 2 NADPH + 2 H+ + 6-Pyruvoyltetrahydropterin  (cytosol)

D-galacturonate degradation II
1. uronate:NAD+ 1-oxidoreductase
   H2O + NAD + galur ⇌ NADH + H+ + galct-D  (cytosol)

patulin biosynthesis
1. acyl-CoA:malonyl-CoA C-acyltransferase (decarboxylating,
   NADPH + Acetyl-CoA + H+ + 3 Malonyl-CoA ⇌ H2O + NADP + 4 CoA + 3 CO2 + 6-Methylsalicylate  (cytosol)
2. 6-Methylsalicylate carboxy-lyase
   6-Methylsalicylate ⇌ CO2 + m-Cresol  (cytosol)

glycolysis V (Pyrococcus)
1. ADP:D-glucose 6-phosphotransferase
   ADP + D-Glucose ⇌ AMP + D-glucose-6-phosphate  (cytosol)

Butirosin and neomycin biosynthesis
1. FMNH2:NAD+ oxidoreductase
   NAD + fmnh2 ⇌ NADH + fmn + H+  (cytosol)

superpathway of purines degradation in plants
1. Guanosine aminohydrolase
   H2O + gsn ⇌ NH3 + xtsn  (cytosol)

Retinol metabolism
1. Retinol:NAD+ oxidoreductase
   NAD + Retinol ⇌ NADH + H+ + Retinal  (cytosol)

Penicillin and cephalosporin biosynthesis
1. acetyl-CoA:deacetylcephalosporin-C O-acetyltransferase
   Acetyl-CoA + Deacetylcephalosporin C → CoA + Cephalosporin C  (cytosol)

glycine betaine biosynthesis IV (from glycine)
1. S-adenosyl-L-methionine:N,N-dimethylglycine N-methyltransferase
   S-Adenosyl-L-methionine + Dimethylglycine ⇌ S-Adenosyl-homocysteine + glyb  (cytosol)

Insect hormone biosynthesis
1. rxn11537
   S-Adenosyl-L-methionine + Juvenile hormone III acid → S-Adenosyl-homocysteine + Juvenile hormone III  (cytosol)

2'-deoxymugineic acid phytosiderophore biosynthesis
1. 2'-deoxymugineic acid:NAD+ 3''-oxidoreductase
   NAD + 2'-Deoxymugineic acid ⇌ NADH + H+ + 3''-Deamino-3''-oxonicotianamine  (cytosol)

sorbitol biosynthesis II
1. D-Glucose:D-fructose oxidoreductase
   D-Glucose + fru ⇌ Gluconolactone + sbt-D  (cytosol)

Isoflavonoid biosynthesis
1. 2-hydroxy-2,3-dihydrogenistein hydro-lyase (genistein-forming)
   2-Hydroxy-2,3-dihydrogenistein → H2O + Genistein  (cytosol)

C5-Branched dibasic acid metabolism
1. L-threo-3-Methylaspartate carboxy-aminomethylmutase
   L-threo-3-Methylaspartate ⇌ L-Glutamate  (cytosol)
2. (3S)-Citramalyl-CoA pyruvate-lyase
   L-Citramalyl-CoA ⇌ Pyruvate + Acetyl-CoA  (cytosol)

Nitrogen metabolism
1. Cyanate C-N-lyase
   H+ + hco3 + cynt ⇌ CO2 + cbm  (cytosol)
2. carbamate hydro-lyase
   cbm ⇌ CO2 + NH3  (cytosol)

Carbon fixation in photosynthetic organisms
1. Sedoheptulose 1,7-bisphosphate D-glyceraldehyde-3-phosphate-lyase
   Glycerone-phosphate + D-Erythrose4-phosphate → s17bp  (cytosol)
2. Sedoheptulose 1,7-bisphosphate 1-phosphohydrolase
   H2O + s17bp → Phosphate + s7p  (cytosol)

tetrahydropteridine recycling
1. 5,6,7,8-tetrahydropteridine:NADPH+ oxidoreductase
   NADP + thptdn ⇌ NADPH + H+ + dhptdn  (cytosol)
2. 5,6,7,8-tetrahydropteridine:NADH+ oxidoreductase
   NAD + thptdn ⇌ NADH + H+ + dhptdn  (cytosol)

Glycerophospholipid metabolism
1. S-Adenosyl-L-methionine:methylethanolamine phosphate
   S-Adenosyl-L-methionine + N-Methylethanolamine phosphate → S-Adenosyl-homocysteine + Phosphodimethylethanolamine  (cytosol)

Atrazine degradation
1. biuret amidohydrolase
   H2O + Biuret → NH3 + Allophanate  (cytosol)

Synthesis and degradation of ketone bodies
1. Acetoacetate carboxy-lyase
   acac → CO2 + Acetone  (cytosol)

Styrene degradation
1. rxn03750
   NADH + O2 + H+ + 2-Hydroxyphenylacetate → H2O + NAD + Homogentisate  (cytosol)

Terpenoid backbone biosynthesis
1. di-trans,poly-cis-Decaprenyl-diphosphate:isopentenyl-diphosphate
   7 ipdp + trans,trans,cis-Geranylgeranyl diphosphate → 7 PPi + udcpdp  (cytosol)

beta-alanine biosynthesis II
1. Propanoate:CoA ligase (AMP-forming)
   ATP + CoA + ppa ⇌ PPi + AMP + Propionyl-CoA  (cytosol)

Porphyrin and chlorophyll metabolism
1. Porphobilinogen ammonia-lyase (polymerizing)
   H2O + 4 ppbng → 4 NH3 + Hydroxymethylbilane  (cytosol)

propene degradation
1. (S)-2-hydroxypropyl-CoM:2-mercaptoethanesulfonate lyase
   2-(S)-Hydroxypropyl-CoM ⇌ CoM + (S)-1,2-Epoxypropane  (cytosol)

Chlorocyclohexane and chlorobenzene degradation
1. 2-Chloro-2,5-dihydro-5-oxofuran-2-acetate lyase (decyclizing)
   3-Chloro-cis,cis-muconate → 2-Chloro-5-oxo-2,5-dihydrofuran-2-acetate  (cytosol)

ketogluconate metabolism
1. 2-dehydro-D-gluconate:NADP+ 2-oxidoreductase
   NADP + 2dhguln ⇌ NADPH + H+ + 25dkglcn  (cytosol)

Selenocompound metabolism
1. Selenocystathionine L-homocysteine-lyase (deaminating)
   H2O + Selenocystathionine → NH3 + Pyruvate + Selenohomocysteine  (cytosol)

Fatty acid elongation
1. trans-Hexadec-2-enoyl-CoA reductase
   NADPH + H+ + hdcoa → NADP + Palmitoyl-CoA  (cytosol)

Carbon fixation pathways in prokaryotes
1. rxn00668
   NADP + Propionyl-CoA ⇌ NADPH + H+ + Acrylyl-CoA  (cytosol)